AGORA2 Acinetobacter baumannii AB 515 8: Peptide metabolism
Organism: Acinetobacter baumannii AB 515 8
18 reactions and 6 genes.

- L-alanyl-L-aspartate + H2O <-> L-alanine + L-aspartate in the cytosol. Hydrolysis of L-alanyl-L-aspartate (EC 3.4.11.23), encoded by (B761_RS0117750 or B761_RS0115580) or B761_RS0104635 or (B761_RS0108420 or B761_RS0115435) or B761_RS0112745.
- L-alanyl-L-glutamine + H2O <-> L-alanine + L-glutamine in the cytosol. Hydrolysis of L-alanyl-L-glutamine (EC 3.4.11.23), encoded by (B761_RS0117750 or B761_RS0115580) or B761_RS0104635 or (B761_RS0108420 or B761_RS0115435) or B761_RS0112745.
- L-alanyl-L-glutamate + H2O <-> L-alanine + L-glutamate in the cytosol. Hydrolysis of L-alanyl-L-glutamate (EC 3.4.11.23), encoded by (B761_RS0117750 or B761_RS0115580) or B761_RS0104635 or (B761_RS0115435 or B761_RS0108420) or B761_RS0112745.
- L-alanylglycine + H2O <-> L-alanine + Glycine in the cytosol. Hydrolysis of L-alanylglycine (EC 3.4.11.23), encoded by (B761_RS0115580 or B761_RS0117750) or B761_RS0104635 or (B761_RS0115435 or B761_RS0108420) or B761_RS0112745.
- L-alanyl-L-histidine + H2O <-> L-alanine + L-histidine in the cytosol. Hydrolysis of L-alanyl-L-histidine (EC 3.4.11.23), encoded by (B761_RS0115580 or B761_RS0117750) or B761_RS0104635 or (B761_RS0108420 or B761_RS0115435) or B761_RS0112745.
- L-alanyl-L-leucine + H2O <-> L-alanine + L-leucine in the cytosol. Hydrolysis of L-alanyl-L-leucine (EC 3.4.11.23), encoded by (B761_RS0115580 or B761_RS0117750) or B761_RS0104635 or (B761_RS0115435 or B761_RS0108420) or B761_RS0112745.
- L-alanyl-L-threonine + H2O <-> L-alanine + L-threonine in the cytosol. Hydrolysis of L-alanyl-L-threonine (EC 3.4.11.23), encoded by (B761_RS0115580 or B761_RS0117750) or B761_RS0104635 or (B761_RS0108420 or B761_RS0115435) or B761_RS0112745.
- H2O + L-methionyl-L-alanine <-> L-alanine + L-methionine in the cytosol. Hydrolysis of L-methionyl-L-alanine (EC 3.4.11.23), encoded by (B761_RS0117750 or B761_RS0115580) or B761_RS0104635 or (B761_RS0108420 or B761_RS0115435) or B761_RS0112745.
- Glycyl-L-methionine + H2O <-> Glycine + L-methionine in the cytosol. Hydrolysis of Glycyl-L-methionine (EC 3.4.11.23), encoded by (B761_RS0115580 or B761_RS0117750) or B761_RS0104635 or (B761_RS0108420 or B761_RS0115435) or B761_RS0112745.
- Glycyl-L-asparagine + H2O <-> L-asparagine + Glycine in the cytosol. Hydrolysis of Glycyl-L-asparagine (EC 3.4.11.23), encoded by (B761_RS0115580 or B761_RS0117750) or B761_RS0104635 or (B761_RS0108420 or B761_RS0115435) or B761_RS0112745.
- Glycyl-L-aspartate + H2O <-> L-aspartate + Glycine in the cytosol. Hydrolysis of Glycyl-L-aspartate (EC 3.4.11.23), encoded by (B761_RS0117750 or B761_RS0115580) or B761_RS0104635 or (B761_RS0115435 or B761_RS0108420) or B761_RS0112745.
- Glycyl-L-glutamine + H2O <-> L-glutamine + Glycine in the cytosol. Hydrolysis of Glycyl-L-glutamine (EC 3.4.11.23), encoded by (B761_RS0115580 or B761_RS0117750) or B761_RS0104635 or (B761_RS0115435 or B761_RS0108420) or B761_RS0112745.
- Glycyl-L-glutamate + H2O <-> L-glutamate + Glycine in the cytosol. Hydrolysis of Glycyl-L-glutamate (EC 3.4.11.23), encoded by (B761_RS0115580 or B761_RS0117750) or B761_RS0104635 or (B761_RS0115435 or B761_RS0108420) or B761_RS0112745.
- Glycylleucine + H2O <-> Glycine + L-leucine in the cytosol. Hydrolysis of Glycylleucine (EC 3.4.11.2), encoded by (B761_RS0115580 or B761_RS0117750) or B761_RS0104635 or (B761_RS0108420 or B761_RS0115435) or B761_RS0112745.
- Glycylphenylalanine + H2O <-> Glycine + L-phenylalanine in the cytosol. Hydrolysis of Glycylphenylalanine (EC 3.4.11.2), encoded by (B761_RS0115580 or B761_RS0117750) or B761_RS0104635 or (B761_RS0108420 or B761_RS0115435) or B761_RS0112745.
- Glycylproline + H2O <-> Glycine + L-proline in the cytosol. Hydrolysis of Prolylglycine (EC 3.4.13.18), encoded by (B761_RS0115580 or B761_RS0117750) or B761_RS0104635 or (B761_RS0115435 or B761_RS0108420) or B761_RS0112745.
- Glycyl-L-tyrosine + H2O <-> Glycine + L-tyrosine in the cytosol. Hydrolysis of Glycyl-L-tyrosine (EC 3.4.11.23), encoded by (B761_RS0115580 or B761_RS0117750) or B761_RS0104635 or (B761_RS0115435 or B761_RS0108420) or B761_RS0112745.
- Gly-Cys + H2O -> L-cysteine + Glycine in the cytosol. Gly-Cys aminopeptidase, encoded by (B761_RS0117750 or B761_RS0115580) or B761_RS0104635 or (B761_RS0115435 or B761_RS0108420) or B761_RS0112745.